Pyruvate metabolism in Staphylococcus aureus M0239
Subsystem of AGORA2 Staphylococcus aureus M0239, a genome-scale metabolic model of Staphylococcus aureus M0239, version 2.01. It holds 22 reactions and 27 genes.

1. aldehyde dehydrogenase (aminoacetaldehyde, nad[c]) (AACGLYDH), EC 1.2.1.3
   Aminoacetaldehyde + H2O + NAD+ <=> Glycine + 2 H+ + NADH  (cytosol)
   Genes: SY7_RS11530 or SY7_RS10595
   MetaNetX MNXR27865

2. acetoin dehydrogenase (ACTD), EC 1.1.1.5
   (R)-Acetoin + NAD+ => Diacetyl + H+ + NADH  (cytosol)
   Genes: SY7_RS14800
   MetaNetX MNXR15024

3. 2-Oxogluterate synthase (AKGS), EC 1.2.4.2, 1.8.1.4, 2.3.1.61
   CO2 + NADH + Succinyl-CoA => 2-Oxoglutarate + CoA + NAD+  (cytosol)
   Genes: SY7_RS08040 or SY7_RS08035
   MetaNetX MNXR595

4. alcohol dehydrogenase (glycerol) (ALCD19), EC 1.1.1.1
   D-Glyceraldehyde + H+ + NADH <=> Glycerol + NAD+  (cytosol)
   Genes: SY7_RS14910 or SY7_RS04500 or SY7_RS14270
   MetaNetX MNXR68334

5. Dihydroxyacetone phosphotransferase (DHAPT), EC 2.7.1.121
   glycerone + Phosphoenolpyruvate => Dihydroxyacetone phosphate + Pyruvate  (cytosol)
   Genes: SY7_RS04720 or SY7_RS04720 or SY7_RS04715 or SY7_RS04710
   MetaNetX MNXR1539

6. D-Lactate Dehydrogenase (LDH_D), EC 1.1.1.28
   D-lactate + NAD+ <=> H+ + NADH + Pyruvate  (cytosol)
   Genes: SY7_RS13440 or SY7_RS13620
   Rhea 16372; KEGG R00704; MetaNetX MNXR101037

7. pyruvate formate lyase (PFL), EC 2.3.1.54
   CoA + Pyruvate => Acetyl-CoA + Formate  (cytosol)
   Genes: SY7_RS15260 or SY7_RS15265
   MetaNetX MNXR4175

8. acetaldehyde dehydrogenase (acetylating) (ACALD), EC 1.2.1.10
   Acetaldehyde + CoA + NAD+ <=> Acetyl-CoA + H+ + NADH  (cytosol)
   Genes: SY7_RS14910
   MetaNetX MNXR353

9. Acetyl-CoA:carbon-dioxide ligase (ADP-forming) (ACCOACL), EC 6.4.1.2
   Acetyl-CoA + Carboxybiotin-carboxyl-carrier protein => Holocarboxylase (biotin covalent bound to Lys residue of apoC) + Malonyl-CoA  (cytosol)
   Genes: SY7_RS09380 and SY7_RS09385
   MetaNetX MNXR48676

10. phosphotransacetylase (PTAr), EC 2.3.1.8
   Acetyl-CoA + phosphate <=> Acetyl phosphate + CoA  (cytosol)
   Genes: SY7_RS04365
   MetaNetX MNXR4502

11. acetate kinase (ACKr), EC 2.7.2.1
   Acetate + ATP <=> Acetyl phosphate + ADP  (cytosol)
   Genes: SY7_RS09435
   MetaNetX MNXR390

12. acylphosphatase (2) (ACYP_2), EC 3.6.1.7
   Acetyl phosphate + H2O => Acetate + H+ + phosphate  (cytosol)
   Genes: SY7_RS07995
   MetaNetX MNXR461

13. pyruvate oxidase (POX), EC 1.2.2.2
   H2O + Pyruvate + Ubiquinone-8 => Acetate + CO2 + Ubiquinol-8  (cytosol)
   Genes: SY7_RS13520 or SY7_RS13520
   MetaNetX MNXR55841

14. pyruvate decarboxylase (PYRDC), EC 4.1.1.1
   H+ + Pyruvate => Acetaldehyde + CO2  (cytosol)
   Genes: SY7_RS15105
   MetaNetX MNXR4550

15. Hydroxyacylglutathione Hydrolase (GLYOX), EC 3.1.2.6
   H2O + (R)-S-lactoylglutathionate(1-) => Reduced glutathione + H+ + D-lactate  (cytosol)
   Genes: SY7_RS08685
   Rhea 25248; KEGG R01736; MetaNetX MNXR100353

16. D-Lactate dehydrogenase irreversible (D_LACD), EC 1.1.2.4, 1.1.2.5
   2 Ferricytochrome c + D-lactate => 2 Ferrocytochrome C + 2 H+ + Pyruvate  (cytosol)
   Genes: SY7_RS13440 or SY7_RS13620
   MetaNetX MNXR68632

17. D-lactate dehydrogenase (LDH_D2), EC 1.1.2.4
   D-lactate + Ubiquinone-8 => Pyruvate + Ubiquinol-8  (cytosol)
   Genes: SY7_RS13620 or SY7_RS13440
   MetaNetX MNXR69308

18. Lactaldehyde Dehydrogenase (LCADi), EC 1.2.1.22
   H2O + (S)-lactaldehyde + NAD+ => 2 H+ + L-lactate + NADH  (cytosol)
   Genes: SY7_RS15005
   Rhea 14280; KEGG R01446; MetaNetX MNXR101018

19. L-Lactate dehydrogenase, irreversible (L_LACD)
   2 Ferricytochrome c + L-lactate => 2 Ferrocytochrome C + 2 H+ + Pyruvate  (cytosol)
   Genes: SY7_RS13825 or SY7_RS15335

20. L-Lactate dehydrogenase (ubiquinone) (L_LACD2), EC 1.1.2.3
   L-lactate + Ubiquinone-8 => Pyruvate + Ubiquinol-8  (cytosol)
   Genes: SY7_RS13825 or SY7_RS15335
   MetaNetX MNXR55668

21. L-Lactate dehydrogenase (menaquinone) (L_LACD3), EC 1.1.2.3
   L-lactate + Menaquinone 8 => Menaquinol 8 + Pyruvate  (cytosol)
   Genes: SY7_RS13825 or SY7_RS15335
   MetaNetX MNXR69304

22. Malic Enzyme (NADP) (ME2), EC 1.1.1.40
   L-malate + NADP+ => CO2 + NADPH + Pyruvate  (cytosol)
   Genes: SY7_RS09390
   Rhea 18256; KEGG R00216; MetaNetX MNXR101443

Genes: SY7_RS11530, SY7_RS10595, SY7_RS14910, SY7_RS09380, SY7_RS09385, SY7_RS09435, SY7_RS14800, SY7_RS07995, SY7_RS08040, SY7_RS08035, SY7_RS04500, SY7_RS14270, SY7_RS04720, SY7_RS04715, SY7_RS04710, SY7_RS13440, SY7_RS13620, SY7_RS08685, SY7_RS15005, SY7_RS13825, SY7_RS15335, SY7_RS09390, SY7_RS15260, SY7_RS15265, SY7_RS13520, SY7_RS04365, SY7_RS15105